SPHINGOLIPID METABOLISM in an organism or community that the file does not name
Subsystem of iCHO2291_ec (LewisLabUCSD/iCHO3K), a genome-scale metabolic model of an organism or community that the file does not name. It holds 92 reactions and 84 genes.

- H2O + sulfatide galactocerebroside -> H+ + D-galactosyl-N-acylsphingosine + sulfate in the lysosome. Arylsulfatase A (EC 3.1.6.8), encoded by 100754567.
- H2O + D-galactosyl-N-acylsphingosine -> D-Galactose + N-acylsphingosine in the lysosome. Galactocerebrosidase (EC 3.2.1.46), encoded by 100751905.
- UDP-D-galactose(2-) + D-glucosyl-N-acylsphingosine -> galactosyl glucosyl ceramide + H+ + UDP in the Golgi. UDP-GlcNAc:betaGal beta-1,3-N-acetylglucosaminyltransferase 3, Golgi apparatus (EC 2.4.1.146), encoded by 100773213.
- UDP-D-galactose(2-) + galactosyl glucosyl ceramide -> H+ + UDP + trihexosyl ceramide in the Golgi. Lactosylceramide 4-alpha-galactosyltransferase (EC 2.4.1.228), encoded by 100770462.
- trihexosyl ceramide + UDP-N-acetyl-D-galactosamine(2-) -> H+ + UDP + globoside in the Golgi. Beta-1,3-galactosyltransferase 3 (EC 2.4.1.79), encoded by 100756438.
- UDP-D-galactose(2-) + globoside -> H+ + UDP + galactosylgloboside in the Golgi. Beta-1,3-galactosyltransferase 5 (EC 2.4.1.-), encoded by 100755714.
- UDP-N-acetyl-alpha-D-glucosamine(2-) + galactosylgloboside -> H+ + UDP + GlcNAc-Gal globoside in the Golgi. UDP-GlcNAc:betaGal beta-1,3-N-acetylglucosaminyltransferase 3, Golgi apparatus (EC 2.4.1.102), encoded by (100774815) or (100760161) or (100764057).
- UDP-D-galactose(2-) + GlcNAc-Gal globoside -> H+ + UDP + Gal-GlcNAc-Gal globoside in the Golgi. UDP-GlcNAc:betaGal beta-1,3-N-acetylglucosaminyltransferase 3, Golgi apparatus (EC 2.4.1.38), encoded by (100689430) or (100689434) or (100689346) or (100689435).
- galactosylgloboside + GDP-L-fucose(2-) -> H+ + GDP + fucosyl galactosylgloboside in the Golgi. Galactoside 2-alpha-L-fucosyltransferase 1 (EC 2.4.1.69), encoded by (100757047) or (100751185) or (100760260) or (100758336).
- galactosylgloboside + CMP-N-acetyl-beta-neuraminate(2-) -> H+ + CMP + sialyl galactosylgloboside in the Golgi. Beta-galactoside alpha-2,3-sialyltransferase, Golgi apparatus (EC 2.4.99.4), encoded by 100767717.
- CMP-N-acetyl-beta-neuraminate(2-) + sialyl galactosylgloboside -> H+ + sialyl (1,3) sialyl (2,6) galactosylgloboside + CMP in the Golgi. Alpha-N-acetylgalactosaminide alpha-2,6-sialyltransferase 2 (EC 2.4.99.-), no gene assigned.
- CMP-N-acetyl-beta-neuraminate(2-) + sialyl galactosylgloboside -> H+ + sialyl (2,3) sialyl (2,6) galactosylgloboside + CMP in the Golgi. Alpha-N-acetylgalactosaminide alpha-2,6-sialyltransferase 2 (EC 2.4.99.-), no gene assigned.
- CMP-N-acetyl-beta-neuraminate(2-) + sialyl galactosylgloboside -> H+ + disialyl galactosylgloboside + CMP in the Golgi. Beta-galactoside alpha-2,3-sialyltransferase (EC 2.4.99.8), encoded by 100768920.
- UDP-N-acetyl-D-galactosamine(2-) + globoside -> H+ + UDP + alpha GalNAc globoside in the Golgi. globoside alpha-1,3-N-acetylgalactosaminyltransferase 1 (EC 2.4.1.88), encoded by 100771256.
- globoside + N-acetyl-D-galactosamine -> beta GalNAc globoside + H2O in the Golgi. UDP-GlcNAc:betaGal beta-1,3-N-acetylglucosaminyltransferase 3, Golgi apparatus, encoded by 100773213.
- UDP-D-galactose(2-) + trihexosyl ceramide -> H+ + UDP + Gal-Gal-Gal-Glc-Cer in the Golgi. UDP-GlcNac:Betagal Beta-1, 3-N-Acetylglucosaminyltransferase 3, Golgi Apparatus (EC 2.4.1.149), encoded by 100773213.
- UDP-D-galactose(2-) + Gal-Gal-Gal-Glc-Cer -> H+ + UDP + Gal-Gal-Gal-Gal-Glc-Cer in the Golgi. UDP-GlcNac:Betagal Beta-1, 3-N-Acetylglucosaminyltransferase 3, Golgi Apparatus (EC 2.4.1.149), encoded by 100773213.
- UDP-D-galactose(2-) + Gal-Gal-Gal-Gal-Glc-Cer -> H+ + UDP + Gal-Gal-Gal-Gal-Gal-Glc-Cer in the Golgi. UDP-GlcNac:Betagal Beta-1, 3-N-Acetylglucosaminyltransferase 3, Golgi Apparatus (EC 2.4.1.149), encoded by 100773213.
- galactosyl glucosyl ceramide + UDP-N-acetyl-D-galactosamine(2-) -> H+ + UDP + GA2 in the Golgi. Beta-1,4 N-acetylgalactosaminyltransferase (EC 2.4.1.92), encoded by (100764682) or (100760696).
- UDP-D-galactose(2-) + GA2 -> H+ + UDP + gibberellin A1(1-) in the Golgi. Beta-1,3-galactosyltransferase 4 (EC 2.4.1.62), encoded by 100751197.
- gibberellin A1(1-) + CMP-N-acetyl-beta-neuraminate(2-) -> H+ + CMP + GM1b in the Golgi. CMP-N-acetylneuraminate-beta-galactosamide-alpha-2,3-sialyltransferase, Golgi apparatus (EC 2.4.99.4), encoded by 100767717.
- CMP-N-acetyl-beta-neuraminate(2-) + GM1b -> H+ + CMP + N-acetylneuraminosyl-D-galactosyl-N-acetyl-D-galactosaminyl-(N-acetylneuraminosyl)-D-galactosyl-D-glucosylceramide dianion in the Golgi. Alpha-N-acetylgalactosaminide alpha-2,6-sialyltransferase 3 (EC 2.4.99.7), encoded by (100762285) or (100757138) or (100759381).
- CMP-N-acetyl-beta-neuraminate(2-) + N-acetylneuraminosyl-D-galactosyl-N-acetyl-D-galactosaminyl-(N-acetylneuraminosyl)-D-galactosyl-D-glucosylceramide dianion -> H+ + CMP + GT1aalpha in the Golgi. Alpha-N-acetylgalactosaminide alpha-2,6-sialyltransferase 2 (EC 2.4.99.-), no gene assigned.
- CMP-N-acetyl-beta-neuraminate(2-) + GT1aalpha -> H+ + CMP + GQ1balpha in the Golgi. Alpha-N-acetylgalactosaminide alpha-2,6-sialyltransferase 2 (EC 2.4.99.-), encoded by 100768920.
- CMP-N-acetyl-beta-neuraminate(2-) + N-acetylneuraminosyl-D-galactosyl-N-acetyl-D-galactosaminyl-(N-acetylneuraminosyl)-D-galactosyl-D-glucosylceramide dianion -> H+ + CMP + GT1a in the Golgi. Beta-galactoside alpha-2,3-sialyltransferase (EC 2.4.99.-), encoded by (100750766) or (100774188).
- CMP-N-acetyl-beta-neuraminate(2-) + GM1b -> H+ + CMP + GD1c in the Golgi. Beta-galactoside alpha-2,3-sialyltransferase (EC 2.4.99.-), encoded by (100750766) or (100774188).
- GA2 + CMP-N-acetyl-beta-neuraminate(2-) -> H+ + GM2alpha + CMP in the Golgi. Alpha-N-acetylgalactosaminide alpha-2,6-sialyltransferase 2 (EC 2.4.99.-), no gene assigned.
- UDP-D-galactose(2-) + GM2alpha -> H+ + UDP + GM1alpha in the Golgi. UDP-GlcNAc:betaGal beta-1,3-N-acetylglucosaminyltransferase 3, Golgi apparatus (EC 2.4.1.62), encoded by 100751197.
- GM1alpha + CMP-N-acetyl-beta-neuraminate(2-) -> H+ + CMP + GD1beta in the Golgi. Alpha-N-acetylgalactosaminide alpha-2,6-sialyltransferase 2 (EC 2.4.99.-), no gene assigned.
- galactosyl glucosyl ceramide + CMP-N-acetyl-beta-neuraminate(2-) -> H+ + CMP + alpha-N-acetylneuraminosyl-(2->3)-beta-D-galactosyl-(1->4)-beta-D-glucosylceramide(1-); GM3 in the Golgi. Lactosylceramide alpha-2,3-sialyltransferase, Golgi apparatus (EC 2.4.99.9), encoded by 100754838.
- UDP-N-acetyl-D-galactosamine(2-) + alpha-N-acetylneuraminosyl-(2->3)-beta-D-galactosyl-(1->4)-beta-D-glucosylceramide(1-); GM3 -> H+ + UDP + N-acetyl-beta-D-galactosaminyl-(1->4)-[alpha-N-acetylneuraminosyl-(2->3)]-beta-D-galactosyl-beta-D-glucosyl-(1<->1)-ceramide anion in the Golgi. Beta-1,4 N-acetylgalactosaminyltransferase (EC 2.4.1.92), encoded by (100764682) or (100760696).
- UDP-D-galactose(2-) + N-acetyl-beta-D-galactosaminyl-(1->4)-[alpha-N-acetylneuraminosyl-(2->3)]-beta-D-galactosyl-beta-D-glucosyl-(1<->1)-ceramide anion -> H+ + UDP + ganglioside GM1 in the Golgi. Beta-1,3-galactosyltransferase 4 (EC 2.4.1.62), encoded by 100751197.
- ganglioside GM1 + CMP-N-acetyl-beta-neuraminate(2-) -> H+ + CMP + N-acetylneuraminosyl-D-galactosyl-N-acetyl-D-galactosaminyl-(N-acetylneuraminosyl)-D-galactosyl-D-glucosylceramide dianion in the Golgi. CMP-N-acetylneuraminate-beta-galactosamide-alpha-2,3-sialyltransferase, Golgi apparatus (EC 2.4.99.4), encoded by 100767717.
- CMP-N-acetyl-beta-neuraminate(2-) + alpha-N-acetylneuraminosyl-(2->3)-beta-D-galactosyl-(1->4)-beta-D-glucosylceramide(1-); GM3 -> H+ + CMP + GD3 in the Golgi. Beta-galactoside alpha-2,3-sialyltransferase (EC 2.4.99.8), encoded by 100768920.
- UDP-N-acetyl-D-galactosamine(2-) + GD3 -> H+ + UDP + GD2 in the Golgi. Beta-1,4 N-acetylgalactosaminyltransferase (EC 2.4.1.92), encoded by (100764682) or (100760696).
- UDP-D-galactose(2-) + GD2 -> H+ + UDP + GD1b in the Golgi. Beta-1,3-galactosyltransferase 4 (EC 2.4.1.62), encoded by 100751197.
- GD1b + CMP-N-acetyl-beta-neuraminate(2-) -> H+ + CMP + GT1b in the Golgi. CMP-N-acetylneuraminate-beta-galactosamide-alpha-2,3-sialyltransferase, Golgi apparatus (EC 2.4.99.4), encoded by 100767717.
- CMP-N-acetyl-beta-neuraminate(2-) + GT1b -> H+ + CMP + GQ1balpha in the Golgi. sialytransferase 7 ((alpha-N-acetylneuraminyl 2,3-betagalactosyl-1,3)-N-acetyl galactosaminide alpha-2,6-sialytransferase) F (EC 2.4.99.7), encoded by 100757138.
- CMP-N-acetyl-beta-neuraminate(2-) + GT1b -> H+ + CMP + GQ1b in the Golgi. Beta-galactoside alpha-2,3-sialyltransferase (EC 2.4.99.-), encoded by (100750766) or (100774188).
- Acetyl-CoA + GD3 -> CoA + 9-O-Acetylated GD3 in the Golgi. Ganglioside O-acetylation, encoded by 100756415.
- CMP-N-acetyl-beta-neuraminate(2-) + GD3 -> H+ + CMP + GT3 in the Golgi. Beta-galactoside alpha-2,3-sialyltransferase (EC 2.4.99.-), encoded by (100750766) or (100774188).
- UDP-N-acetyl-D-galactosamine(2-) + GT3 -> H+ + UDP + GT2 in the Golgi. Beta-1,4 N-acetylgalactosaminyltransferase (EC 2.4.1.92), encoded by (100764682) or (100760696).
- UDP-D-galactose(2-) + GT2 -> H+ + UDP + GT1c in the Golgi. Beta-1,3-galactosyltransferase 4 (EC 2.4.1.62), encoded by 100751197.
- GT1c + CMP-N-acetyl-beta-neuraminate(2-) -> H+ + CMP + GQ1c in the Golgi. Alpha-N-acetylgalactosaminide alpha-2,6-sialyltransferase 2 (EC 2.4.99.-), encoded by (100754088) or (100767717).
- CMP-N-acetyl-beta-neuraminate(2-) + GQ1c -> H+ + CMP + GP1c in the Golgi. Alpha-N-acetylgalactosaminide alpha-2,6-sialyltransferase 2 (EC 2.4.99.-), encoded by 100764454.
- CMP-N-acetyl-beta-neuraminate(2-) + GQ1c -> H+ + CMP + GP1c alpha in the Golgi. Beta-galactoside alpha-2,3-sialyltransferase (EC 2.4.99.-), encoded by (100750766) or (100774188).
- Acetyl-CoA + GT3 -> CoA + 9-O-Acetylated GT3 in the Golgi. Ganglioside O-acetylation, encoded by 100756415.
- Digalactosylceramide + 3'-Phosphoadenosine 5'-phosphosulfate; (2R,3S,4R,5R)-5-(6-amino-9H-purin-9-yl)-4-hydroxy-2-({[(sulfonatooxy)phosphinato]oxy}methyl)oxolan-3-yl phosphate -> H+ + Digalactosylceramidesulfate + adenosine 3',5'-bismonophosphate(4-) in the Golgi. Galactosylceramide sulfotransferase (EC 2.8.2.11), encoded by (100756367) or (100755837).
- Acetyl-CoA + GD3 -> CoA + 9-O-Acetylated GD3 in the cytoplasm. Ganglioside O-acetylation, encoded by 100756415.
- Acetyl-CoA + GT3 -> CoA + 9-O-Acetylated GT3 in the cytoplasm. Ganglioside O-acetylation, encoded by 100756415.
- H2O + Digalactosylceramide -> D-galactosyl-N-acylsphingosine + D-Galactose in the lysosome. galactosidase, alpha (EC 3.2.1.22), encoded by 100752709.
- beta GalNAc globoside + H+ + UDP -> globoside + UDP-N-acetyl-D-galactosamine(2-) in the lysosome. N-acetylgalactosaminidase, beta- (EC 3.2.1.53), no gene assigned.
- alpha GalNAc globoside + H+ + UDP -> globoside + UDP-N-acetyl-D-galactosamine(2-) in the lysosome. N-acetylgalactosaminidase, alpha- (EC 3.2.1.49), encoded by 100751670.
- S-Adenosyl-L-methionine + N-methylethanolaminium phosphate(1-) <-> 2 H+ + S-Adenosyl-L-homocysteine + Phosphodimethylethanolamine in the cytoplasm. phosphoethanolamine methyltransferase (EC 2.1.1.103), no gene assigned.
- S-Adenosyl-L-methionine + Phosphodimethylethanolamine <-> S-Adenosyl-L-homocysteine + choline phosphate(1-) in the cytoplasm. phosphoethanolamine methyltransferase (EC 2.1.1.103), no gene assigned.
- H2O + (2S,3R)-2-azaniumyl-3-hydroxyoctadecyl phosphate -> phosphate + sphinganine(1+) in the endoplasmic_reticulum. sphingoid base-phosphate phosphatase (sphinganine 1-phosphatase), endoplasmic reticulum (EC 3.1.3.-), encoded by (100766871) or (100760822).
- H2O + sphingosine 1-phosphate(1-) -> phosphate + sphingosine(1+) in the endoplasmic_reticulum. sphingoid base-phosphate phosphatase (sphinganine 1-phosphatase), endoplasmic reticulum (EC 3.1.3.-), encoded by (100766871) or (100760822).
- H+ + L-serine + Palmitoyl-CoA (n-C16:0CoA) -> CO2 + (2S)-1-hydroxy-3-oxooctadecan-2-aminium + CoA in the cytoplasm. serine C-palmitoyltransferase (EC 2.3.1.50), encoded by 100689326 and 100689415 and 100770263.
- H+ + NADPH(-4) + (2S)-1-hydroxy-3-oxooctadecan-2-aminium -> NADP(-3) + sphinganine(1+) in the cytoplasm. 3-Dehydrosphinganine reductase (EC 1.1.1.102), encoded by 100774578.
- NADP(-3) + dihydroceramide -> H+ + NADPH(-4) + N-acylsphingosine in the cytoplasm. dihydroceramide desaturase (EC 1.14.19.17), encoded by (100753569) or (100771298).
- H2O + N-acylsphingosine -> Rtotal + sphingosine(1+) in the cytoplasm. N-acylsphingosine amidohydrolase (EC 3.5.1.23), encoded by (100771068) or (100765841) or (100773997) or (100758912).
- ATP(4-) + sphingosine(1+) -> H+ + ADP(3-) + sphingosine 1-phosphate(1-) in the cytoplasm. sphingosine kinase 2 (EC 2.7.1.91), encoded by (100774790) or (100762053).
- sphingosine 1-phosphate(1-) -> O-phosphonatoethanaminium(1-) + Hexadecenal in the cytoplasm. sphinganine-1-phosphate palmitaldehyde-lyase (EC 4.1.2.27), encoded by 100761441.
- H+ + NADPH(-4) + Hexadecenal -> NADP(-3) + hexadecanal in the cytoplasm. hexadecanal:NADP+ delta2-oxidoreductase (EC 1.3.1.27), no gene assigned.
- ATP(4-) + N-acylsphingosine -> H+ + ADP(3-) + ceramide 1-phosphate(2-) in the cytoplasm. Ceramide kinase (EC 2.7.1.138), encoded by 100763715.
- H2O + ceramide 1-phosphate(2-) -> phosphate + N-acylsphingosine in the cytoplasm. Ceramide phosphate Phosphatase (EC 3.1.3.4), encoded by (100774527) or (100771106) or (100774295) or (100772808) or (100751688). PMID 8403799.
- N-acylsphingosine + Phosphatidylcholine -> diglyceride + sphingomyelin betaine in the cytoplasm. Sphingomyelin synthase (cho) (EC 2.7.8.27), encoded by (100766719) or (100760913).
- H2O + sphingomyelin betaine -> H+ + N-acylsphingosine + choline phosphate(1-) in the cytoplasm. sphingomyelin phosphodiesterase (EC 3.1.4.12), encoded by (100753418) or (100771550).
- N-acylsphingosine + UDPglucose -> H+ + D-glucosyl-N-acylsphingosine + UDP in the cytoplasm. Ceramide glucosyltransferase (EC 2.4.1.80), encoded by 100689432.
- H2O + D-glucosyl-N-acylsphingosine -> D-glucose + N-acylsphingosine in the cytoplasm. Glucosylceramidase (EC 3.2.1.45), encoded by (100756635) or (100772646).
- H2O + sphingomyelin betaine -> Rtotal + sphingosylphosphorylcholine in the cytoplasm. sphingomyelin deacylase, no gene assigned.
- H2O + sphingosylphosphorylcholine -> H+ + sphingosine(1+) + choline phosphate(1-) in the cytoplasm. sphingomyelinase (EC 3.1.4.12), encoded by 100771550.
- sphinganine(1+) + Rtotalcoa -> H+ + CoA + dihydroceramide in the cytoplasm. dihydrosphingosine N-acyltransferase (EC 2.3.1.24), encoded by (100770521) or (100765511) or (100765986) or (100758196) or (100774213).
- dihydroceramide + FAD -> N-acylsphingosine + FADH2 in the cytoplasm. dihydroceramide desaturase (EC 1.14.19.17), no gene assigned.
- ATP(4-) + sphinganine(1+) -> H+ + ADP(3-) + (2S,3R)-2-azaniumyl-3-hydroxyoctadecyl phosphate in the cytoplasm. sphingolipid long chain base kinase (sphinganine) (EC 2.7.1.91), encoded by (100774790) or (100762053).
- H2O + (2S,3R)-2-azaniumyl-3-hydroxyoctadecyl phosphate -> phosphate + sphinganine(1+) in the cytoplasm. sphingoid base-phosphate phosphatase (sphinganine 1-phosphatase), cytosol (EC 3.1.3.4), encoded by (100766871) or (100760822).
- (2S,3R)-2-azaniumyl-3-hydroxyoctadecyl phosphate -> O-phosphonatoethanaminium(1-) + hexadecanal in the endoplasmic_reticulum. Sphingosine-1-phosphate lyase 1 (EC 4.1.2.27), encoded by 100761441.
- H2O + sphingosine 1-phosphate(1-) -> H+ + O-phosphonatoethanaminium(1-) + Hexadecanoate (n-C16:0) in the endoplasmic_reticulum. Sphingosine-1-phosphate lyase (EC 4.1.2.27), encoded by 100761441.
- H2O + sphingomyelin betaine -> H+ + N-acylsphingosine + choline phosphate(1-) in the Golgi. sphingomyelin phosphodiesterase 3, neutral membrane (neutral sphingomyelinase II) (EC 3.1.4.12), encoded by 100755276.
- UDP-D-galactose(2-) + N-acylsphingosine -> H+ + UDP + D-galactosyl-N-acylsphingosine in the Golgi. Ceramide galactosyltransferase (EC 2.4.1.47), encoded by 100757466.
- D-galactosyl-N-acylsphingosine + 3'-Phosphoadenosine 5'-phosphosulfate; (2R,3S,4R,5R)-5-(6-amino-9H-purin-9-yl)-4-hydroxy-2-({[(sulfonatooxy)phosphinato]oxy}methyl)oxolan-3-yl phosphate -> H+ + adenosine 3',5'-bismonophosphate(4-) + sulfatide galactocerebroside in the Golgi. Galactosylceramide sulfotransferase (EC 2.8.2.11), encoded by (100756367) or (100755837).
- H2O + sphingomyelin betaine -> H+ + choline phosphate(1-) + N-acylsphingosine in the lysosome. sphingomyelin phosphodiesterase 3, neutral membrane (neutral sphingomyelinase II) (EC 3.1.4.12), encoded by 100760557.
- H2O + sphingomyelin betaine -> H+ + N-acylsphingosine + choline phosphate(1-) in the extracellular. sphingomyelin phosphodiesterase (EC 3.1.4.12), encoded by 100755684.
- N-acylsphingosine + UDPglucose -> H+ + D-glucosyl-N-acylsphingosine + UDP in the endoplasmic_reticulum. Ceramide glucosyltransferase (EC 2.4.1.80), encoded by 100689432.
- D-glucosyl-N-acylsphingosine + UDP-D-galactose(2-) -> H+ + UDP + galactosyl glucosyl ceramide in the endoplasmic_reticulum. UDP-glucose glycoprotein glucosyltransferase (EC 2.4.1.-), encoded by 100762273 or 100773968.
- H2O + ganglioside GM1 -> D-Galactose + N-acetyl-beta-D-galactosaminyl-(1->4)-[alpha-N-acetylneuraminosyl-(2->3)]-beta-D-galactosyl-beta-D-glucosyl-(1<->1)-ceramide anion in the lysosome. Beta-Galactosidase, Lysosomal (EC 3.2.1.23), encoded by 100768265 and 100760327 and 100759507.
- H2O + N-acetyl-beta-D-galactosaminyl-(1->4)-[alpha-N-acetylneuraminosyl-(2->3)]-beta-D-galactosyl-beta-D-glucosyl-(1<->1)-ceramide anion -> N-acetyl-D-galactosamine + alpha-N-acetylneuraminosyl-(2->3)-beta-D-galactosyl-(1->4)-beta-D-glucosylceramide(1-); GM3 in the lysosome. Hexosaminidase A, Lysosomal (EC 3.2.1.52), encoded by 100750552 and (100756951 or 100756663) and 100759507.
- H2O + gibberellin A1(1-) -> D-Galactose + GA2 in the lysosome. Beta-Galactosidase, Lysosomal (EC 3.2.1.23), encoded by 100768265 and 100760327 and 100759507.
- H2O + GA2 -> N-acetyl-D-galactosamine + galactosyl glucosyl ceramide in the lysosome. Hexosaminidase A;Lysosomal Or Hexosaminidase B;Lysosomal (EC 3.2.1.52), encoded by 100750552 and (100756951 or 100756663) and 100759507.
- H2O + galactosyl glucosyl ceramide -> D-Galactose + D-glucosyl-N-acylsphingosine in the lysosome. Beta-galactosidase (EC 3.2.1.23), encoded by (100753973 and 100767446 and 100772055) or (100767446 and 100772055).
- H2O + D-glucosyl-N-acylsphingosine -> N-acylsphingosine + D-glucose in the lysosome. Glucosylceramidase (EC 3.2.1.45), encoded by 100756635.
- H2O + trihexosyl ceramide -> D-Galactose + galactosyl glucosyl ceramide in the lysosome. Alpha-Galactosidase, Lysosomal (EC 3.2.1.22), encoded by 100752709 and 100760327.